One subsystem of Gramella_0 (cgj-tang/MAMBO_MCMC_run), a genome-scale metabolic model of Christiangramia forsetii KT0803: 10 reactions and 9 genes.
The model file names no subsystems; reactions are grouped by the subsystem or pathway that their identifiers have in BiGG, VMH, KEGG or MetaCyc, so a group may be only a fragment of its pathway.

- ATP + Mevalonic acid <-> ADP + H+ + 5-phosphomevalonate in the cytosol_0. ATP:(R)-mevalonate 5-phosphotransferase (EC 2.7.1.36), encoded by (fig|411154.11.peg.2867) or (fig|411154.11.peg.12).
- ATP + H+ + 5-phosphomevalonate <-> ADP + 5-diphosphomevalonate in the cytosol_0. ATP:(R)-5-phosphomevalonate phosphotransferase (EC 2.7.4.2), encoded by fig|411154.11.peg.3499.
- ATP + 5-diphosphomevalonate -> ADP + Phosphate + CO2 + Isopentenyldiphosphate in the cytosol_0. ATP R 5 diphosphomevalonate carboxy lyase adding ATP isopentenyl diphosphate forming (EC 4.1.1.33), encoded by fig|411154.11.peg.3502.
- Isopentenyldiphosphate + Farnesyldiphosphate -> PPi + H+ + Geranylgeranyl diphosphate in the cytosol_0. trans trans Farnesyl diphosphate isopentenyl diphosphate farnesyltranstransferase (EC 2.5.1.29), encoded by (fig|411154.11.peg.2969) or (fig|411154.11.peg.2411).
- Isopentenyldiphosphate <-> DMAPP in the cytosol_0. Isopentenyl-diphosphate delta3-delta2-isomerase (EC 5.3.3.2), encoded by fig|411154.11.peg.2287.
- Isopentenyldiphosphate + DMAPP -> PPi + H+ + Geranyldiphosphate in the cytosol_0. Dimethylallyl-diphosphate:isopentenyl-diphosphate (EC 2.5.1.1), encoded by unknown genes and (fig|411154.11.peg.2969).
- Isopentenyldiphosphate + Geranyldiphosphate -> PPi + H+ + Farnesyldiphosphate in the cytosol_0. Geranyl-diphosphate:isopentenyl-diphosphate geranyltrans-transferase (EC 2.5.1.10), encoded by unknown gene and (fig|411154.11.peg.2969) and unknown genes.
- 8 Isopentenyldiphosphate + Farnesyldiphosphate <-> 8 PPi + 8 H+ + Bactoprenyl diphosphate in the cytosol_0. Undecaprenyl diphosphate synthase (EC 2.5.1.31), encoded by fig|411154.11.peg.208.
- 3 Isopentenyldiphosphate + Farnesyldiphosphate -> 3 PPi + 3 H+ + all-trans-Hexaprenyl diphosphate in the cytosol_0. 2E 6E farnesyl diphosphate isopentenyl diphosphate farnesyltranstransferase adding 3 isopentenyl units (EC 2.5.1.83), encoded by unknown gene.
- 2 NAD + CoA + Mevalonic acid <-> 2 NADH + 2 H+ + HMG-CoA in the cytosol_0. Mevalonate NAD oxidoreductase CoA acetylating (EC 1.1.1.88), encoded by fig|411154.11.peg.2866.

Genes: fig|411154.11.peg.2969, fig|411154.11.peg.2411, fig|411154.11.peg.2287, fig|411154.11.peg.3502, fig|411154.11.peg.2867, fig|411154.11.peg.12, fig|411154.11.peg.2866, fig|411154.11.peg.3499, fig|411154.11.peg.208

Subsystem: Terpenoid backbone biosynthesis